SRR9274800.asm1 (Gibbons-Lab/2021_microbiome_course_data): Alternate Carbon Metabolism
Organism: an organism or community that the file does not name
105 reactions and 74 genes.
The model file names no subsystems; reactions are grouped by the subsystem or pathway that their identifiers have in BiGG, VMH, KEGG or MetaCyc, so a group may be only a fragment of its pathway.

1. S-Propane-1,2-diol facilitated transport
   (S)-Propane-1,2-diol [extracellular space] <=> (S)-Propane-1,2-diol [cytosol]
   Genes: k141_41_50

2. Lacaldehyde reductase (S-propane-1,2-diol forming), EC 1.1.1.77
   H+ + L-Lactaldehyde + NADH <=> (S)-Propane-1,2-diol + NAD+  (cytosol)
   Genes: k141_16_97 or k141_62_15 or k141_63_52

3. 1,3-propanediol dehydrogenase
   3-Hydroxypropanal + H+ + NADPH <=> 1,3-Propanediol + NADP+  (cytosol)
   Genes: k141_62_15

4. 2-dehydro-D-gluconate reductase (NADH)
   2-Dehydro-D-gluconate + H+ + NADH => D-Gluconate + NAD+  (cytosol)
   Genes: k141_83_65

5. 5-keto-D-gluconate 5-reductase
   D-Gluconate + NAD+ <=> 5-Dehydro-D-gluconate + H+ + NADH  (cytosol)
   Genes: k141_40_31

6. 5-dehydro-D-gluconate reductase, EC 1.1.1.69
   5-Dehydro-D-gluconate + H+ + NADPH => D-Gluconate + NADP+  (cytosol)
   Genes: k141_40_31

7. Gluconokinase, EC 2.7.1.12
   ATP + D-Gluconate => 6-Phospho-D-gluconate + ADP + H+  (cytosol)
   Genes: k141_58_44 or k141_6_26

8. Phosphogluconate phosphatase
   6-Phospho-D-gluconate + H2O => D-Gluconate + Phosphate  (cytosol)
   Genes: k141_82_39

9. L-idonate 5-dehydrogenase, EC 1.1.1.264, 1.1.1.366
   5-Dehydro-D-gluconate + H+ + NADH <=> L-Idonate + NAD+  (cytosol)

10. 2-dehydro-D-gluconate reductase (NADPH), EC 1.1.1.215
   2-Dehydro-D-gluconate + H+ + NADPH => D-Gluconate + NADP+  (cytosol)
   Genes: k141_83_65

11. N-Acetylneuraminate lyase, EC 4.1.3.3
   N-Acetylneuraminate => N-Acetyl-D-mannosamine + Pyruvate  (cytosol)
   Genes: k141_73_18

12. N-acetyl-D-mannosamine kinase, EC 2.7.1.60
   N-Acetyl-D-mannosamine + ATP => N-Acetyl-D-mannosamine 6-phosphate + ADP + H+  (cytosol)
   Genes: k141_16_52 or k141_16_80

13. N-acetylmannosamine 6-phosphate epimerase, EC 5.1.3.9
   N-Acetyl-D-mannosamine 6-phosphate <=> N-Acetyl-D-glucosamine 6-phosphate  (cytosol)

14. N-acetylglucosamine-6-phosphate deacetylase, EC 3.5.1.25
   N-Acetyl-D-glucosamine 6-phosphate + H2O => Acetate + D-Glucosamine 6-phosphate  (cytosol)
   Genes: k141_34_104

15. Glucosamine-6-phosphate deaminase, EC 3.5.99.6
   D-Glucosamine 6-phosphate + H2O => D-Fructose 6-phosphate + Ammonium  (cytosol)
   Genes: k141_34_105

16. D-fructose 6-phosphate phosphatase
   D-Fructose 6-phosphate + H2O => D-Fructose + Phosphate  (cytosol)
   Genes: k141_63_132

17. Hexokinase (D-fructose:ATP), EC 2.7.1.1, 2.7.1.4
   ATP + D-Fructose => ADP + D-Fructose 6-phosphate + H+  (cytosol)
   Genes: k141_16_78 or k141_34_107 or k141_34_109 or k141_59_22 or k141_62_18

18. Mannose-6-phosphate isomerase, EC 5.3.1.8
   D-Mannose 6-phosphate <=> D-Fructose 6-phosphate  (cytosol)
   Genes: k141_11_57 or k141_54_31

19. Sorbitol-6-phosphate dehydrogenase, EC 1.1.1.140
   NAD+ + D-Sorbitol 6-phosphate <=> D-Fructose 6-phosphate + H+ + NADH  (cytosol)

20. Xylose isomerase, EC 5.3.1.5
   D-Glucose <=> D-Fructose  (cytosol)
   Genes: k141_16_67

21. Methylisocitrate lyase, EC 4.1.3.30
   Methylisocitrate <=> Pyruvate + Succinate  (cytosol)

22. Adenosine hydrolase, EC 3.2.2.1, 3.2.2.7, 3.2.2.8
   Adenosine + H2O => Adenine + D-Ribose  (cytosol)
   Genes: k141_41_143 or k141_62_17

23. Ribokinase, EC 2.7.1.15
   ATP + D-Ribose => ADP + H+ + Alpha-D-Ribose 5-phosphate  (cytosol)
   Genes: k141_59_22 or k141_62_14 or k141_62_24

24. Phosphopentomutase, EC 5.4.2.2, 5.4.2.7
   Alpha-D-Ribose 1-phosphate <=> Alpha-D-Ribose 5-phosphate  (cytosol)
   Genes: k141_16_139 or k141_73_14

25. Ribose 5-phosphate phosphatase
   H2O + Alpha-D-Ribose 5-phosphate => Phosphate + D-Ribose  (cytosol)
   Genes: k141_63_132

26. Alcohol dehydrogenase (methanol), EC 1.1.1.244
   Methanol + NAD+ <=> Formaldehyde + H+ + NADH  (cytosol)
   Genes: k141_16_97

27. Alcohol dehydrogenase (butanol), EC 1.1.1.-
   Butanol + NAD+ <=> Butanal + H+ + NADH  (cytosol)
   Genes: k141_16_97 or k141_2_51

28. Aldehyde dehydrogenase (butanal, NAD)
   Butanal + H2O + NAD+ => Butyrate (n-C4:0) + 2 H+ + NADH  (cytosol)
   Genes: k141_63_52

29. Aldehyde dehydrogenase (phenylacetaldehyde, NAD), EC 1.2.1.39, 1.2.1.5
   H2O + NAD+ + Phenylacetaldehyde <=> 2 H+ + NADH + Phenylacetic acid  (cytosol)
   Genes: k141_63_52

30. Aldehyde dehydrogenase (propanal, NADP)
   H2O + NADP+ + Propanal => 2 H+ + NADPH + Propionate (n-C3:0)  (cytosol)
   Genes: k141_62_15

31. Propionate kinase, EC 2.7.2.15
   ADP + Propanoyl phosphate <=> ATP + Propionate (n-C3:0)  (cytosol)
   Genes: k141_86_6

32. L-arabinose isomerase, EC 5.3.1.4, 5.3.1.5
   L-Arabinose <=> L-Ribulose  (cytosol)
   Genes: k141_6_24

33. L-ribulokinase (L-ribulose), EC 2.7.1.16
   ATP + L-Ribulose => ADP + H+ + L-Ribulose 5-phosphate  (cytosol)
   Genes: k141_13_2 or k141_6_26

34. L-ribulose-phosphate 4-epimerase, EC 5.1.3.4
   L-Ribulose 5-phosphate <=> D-Xylulose 5-phosphate  (cytosol)
   Genes: k141_27_10 or k141_6_25

35. 6-phospho-beta-glucosidase
   6-Phospho-beta-D-glucosyl-(1,4)-D-glucose + H2O => D-Glucose 6-phosphate + D-Glucose  (cytosol)

36. Phosphoglucomutase, EC 5.4.2.2, 5.4.2.5, 5.4.2.8
   D-Glucose 1-phosphate <=> D-Glucose 6-phosphate  (cytosol)
   Genes: k141_16_139 or k141_73_14 or k141_82_39

37. 3,5-cyclic-nucleotide phosphodiesterase
   Cyclic diguanosine monophosphate + H2O => 5-Phosphoguanylyl(3->5)guanosine + H+  (cytosol)
   Genes: k141_83_33

38. Cytidine hydrolase, EC 3.2.2.3, 3.2.2.8
   Cytidine + H2O => Cytosine + D-Ribose  (cytosol)
   Genes: k141_62_17

39. 2,5-diketo-D-gluconate reductase
   2,5-diketo-D-gluconate + H+ + NADPH => 2-Dehydro-L-gulonate + NADP+  (cytosol)
   Genes: k141_13_1 or k141_6_8

40. 2-dehydro-L-gulonate reductase (NADH)
   2-Dehydro-L-gulonate + H+ + NADH => L-Idonate + NAD+  (cytosol)
   Genes: k141_83_65

41. 2-dehydro-L-gulonate reductase (NADPH)
   2-Dehydro-L-gulonate + H+ + NADPH => L-Idonate + NADP+  (cytosol)
   Genes: k141_83_65

42. 2,5-diketo-D-gluconate reductase (NADH)
   2,5-diketo-D-gluconate + H+ + NADH => 5-Dehydro-D-gluconate + NAD+  (cytosol)
   Genes: k141_83_65

43. 2,5-diketo-D-gluconate reductase (NADPH), EC 1.1.1.215
   2,5-diketo-D-gluconate + H+ + NADPH => 5-Dehydro-D-gluconate + NADP+  (cytosol)
   Genes: k141_83_65

44. Deoxyribokinase, EC 2.7.1.15
   ATP + Deoxyribose => 2-Deoxy-D-ribose 5-phosphate + ADP + H+  (cytosol)
   Genes: k141_59_22 or k141_62_14 or k141_62_24

45. Deoxyribose-phosphate aldolase, EC 4.1.2.4
   2-Deoxy-D-ribose 5-phosphate => Acetaldehyde + Glyceraldehyde 3-phosphate  (cytosol)

46. Aldehyde dehydrogenase (acetaldehyde, NAD), EC 1.2.1.3, 1.2.1.5
   Acetaldehyde + H2O + NAD+ => Acetate + 2 H+ + NADH  (cytosol)
   Genes: k141_63_52

47. Aldehyde dehydrogenase (acetaldehyde, NADP), EC 1.2.1.-, 1.2.1.4, 1.2.1.5
   Acetaldehyde + H2O + NADP+ => Acetate + 2 H+ + NADPH  (cytosol)
   Genes: k141_62_15 or k141_63_52

48. Glyceraldehyde-3-phosphate phosphatase
   Glyceraldehyde 3-phosphate + H2O => D-Glyceraldehyde + Phosphate  (cytosol)
   Genes: k141_63_132

49. Alcohol dehydrogenase (glycerol), EC 1.1.1.21, 1.1.1.72
   D-Glyceraldehyde + H+ + NADH <=> Glycerol + NAD+  (cytosol)
   Genes: k141_16_97 or k141_2_51 or k141_62_15 or k141_63_87

50. Glycerol dehydrogenase, EC 1.1.1.6
   Glycerol + NAD+ => Dihydroxyacetone + H+ + NADH  (cytosol)
   Genes: k141_62_15

51. Dihydroxyacetone phosphotransferase, EC 2.7.1.121
   Dihydroxyacetone + Phosphoenolpyruvate => Dihydroxyacetone phosphate + Pyruvate  (cytosol)
   Genes: k141_41_49 or (k141_41_48 and k141_41_49)

52. Alkaline phosphatase, EC 3.1.3.1, 3.1.3.2
   Dihydroxyacetone phosphate + H2O => Dihydroxyacetone + Phosphate  (cytosol)
   Genes: k141_83_8

53. L-fuculose 1-phosphate aldolase, EC 4.1.2.17
   L-Fuculose 1-phosphate <=> Dihydroxyacetone phosphate + L-Lactaldehyde  (cytosol)
   Genes: k141_6_25

54. Glycerol-3-phosphate dehydrogenase (NADP), EC 1.1.1.94
   Glycerol 3-phosphate + NADP+ <=> Dihydroxyacetone phosphate + H+ + NADPH  (cytosol)
   Genes: k141_41_95

55. Lactaldehyde dehydrogenase, EC 1.2.1.22
   H2O + L-Lactaldehyde + NAD+ => 2 H+ + L-Lactate + NADH  (cytosol)
   Genes: k141_63_52

56. Glycerol kinase, EC 2.7.1.30
   ATP + Glycerol => ADP + Glycerol 3-phosphate + H+  (cytosol)
   Genes: k141_13_2

57. Phosphopentomutase 2 (deoxyribose), EC 5.4.2.7
   2-Deoxy-D-ribose 1-phosphate <=> 2-Deoxy-D-ribose 5-phosphate  (cytosol)

58. D-fructose 1-phosphate phosphatase
   D-Fructose 1-phosphate + H2O => D-Fructose + Phosphate  (cytosol)
   Genes: k141_63_132

59. Beta-fructofuranosidase, EC 3.2.1.26
   H2O + Sucrose 6-phosphate => D-Fructose + D-Glucose 6-phosphate  (cytosol)
   Genes: k141_44_61

60. A-galactosidase (melibiose), EC 3.2.1.22
   H2O + Melibiose => D-Galactose + D-Glucose  (cytosol)
   Genes: k141_12_9

61. Galactokinase, EC 2.7.1.6
   ATP + D-Galactose <=> ADP + Alpha-D-Galactose 1-phosphate + H+  (cytosol)
   Genes: k141_19_19

62. UDPglucose--hexose-1-phosphate uridylyltransferase, EC 2.7.7.12
   Alpha-D-Galactose 1-phosphate + UDPglucose <=> D-Glucose 1-phosphate + UDPgalactose  (cytosol)
   Genes: k141_19_18

63. Maltodextrin phosphorylase (maltopentaose), EC 2.4.1.1
   Maltopentaose + Phosphate <=> D-Glucose 1-phosphate + Maltotetraose  (cytosol)
   Genes: k141_58_62

64. Maltodextrin phosphorylase (maltohexaose), EC 2.4.1.1
   Maltohexaose + Phosphate <=> D-Glucose 1-phosphate + Maltopentaose  (cytosol)
   Genes: k141_58_62

65. Maltodextrin phosphorylase (maltoheptaose), EC 2.4.1.1
   Maltoheptaose + Phosphate <=> D-Glucose 1-phosphate + Maltohexaose  (cytosol)
   Genes: k141_58_62

66. Amylomaltase (maltohexaose), EC 2.4.1.25
   Maltose + Maltohexaose => D-Glucose + Maltoheptaose  (cytosol)
   Genes: k141_2_56 or k141_82_54

67. Maltodextrin glucosidase (maltoheptaose), EC 3.2.1.20
   H2O + Maltoheptaose => D-Glucose + Maltohexaose  (cytosol)
   Genes: k141_12_3 or k141_47_62

68. Maltodextrin glucosidase (maltohexaose), EC 3.2.1.20
   H2O + Maltohexaose => D-Glucose + Maltopentaose  (cytosol)
   Genes: k141_12_3 or k141_47_62

69. Amylomaltase (maltopentaose), EC 2.4.1.25
   Maltose + Maltopentaose => D-Glucose + Maltohexaose  (cytosol)
   Genes: k141_2_56 or k141_82_54

70. Maltodextrin glucosidase (maltopentaose), EC 3.2.1.20, 3.2.1.74
   H2O + Maltopentaose => D-Glucose + Maltotetraose  (cytosol)
   Genes: k141_12_3 or k141_47_62

71. Amylomaltase (maltotetraose), EC 2.4.1.25
   Maltose + Maltotetraose => D-Glucose + Maltopentaose  (cytosol)
   Genes: k141_2_56 or k141_82_54

72. Maltodextrin glucosidase (maltotetraose)
   H2O + Maltotetraose => D-Glucose + Maltotriose  (cytosol)
   Genes: k141_12_3 or k141_47_62

73. Amylomaltase (maltotriose), EC 2.4.1.25
   Maltose + Maltotriose => D-Glucose + Maltotetraose  (cytosol)
   Genes: k141_2_56 or k141_82_54

74. Maltodextrin glucosidase (maltotriose), EC 3.2.1.20
   H2O + Maltotriose => D-Glucose + Maltose  (cytosol)
   Genes: k141_12_3 or k141_44_14 or k141_47_62

75. Maltose trehalose isomerase, EC 5.4.99.16
   Trehalose <=> Maltose  (cytosol)
   Genes: k141_12_3 or k141_82_56

76. UDPglucose 4-epimerase, EC 5.1.3.2
   UDPglucose <=> UDPgalactose  (cytosol)
   Genes: k141_16_126 or k141_16_99

77. Gamma-glutamyl-gamma-aminobutyric acid hydrolase, EC 3.5.1.94
   Gamma-glutamyl-gamma aminobutyric acid + H2O => 4-Aminobutanoate + L-Glutamate  (cytosol)
   Genes: k141_6_23

78. Gamma glutamyl putrescine synthase, EC 6.3.1.11
   ATP + L-Glutamate + Putrescine => ADP + Gamma-glutamyl-putrescine + H+ + Phosphate  (cytosol)
   Genes: k141_13_11

79. Gamma glutamyl putrescine oxidase
   Gamma-glutamyl-putrescine + H2O + O2 => Gamma-glutamyl-gamma-butyraldehyde + Hydrogen peroxide + Ammonium  (cytosol)

80. Galactitol-1-phosphate dehydrogenase, EC 1.1.1.251
   Galactitol 1-phosphate + NAD+ <=> H+ + NADH + D-Tagatose 6-phosphate  (cytosol)
   Genes: k141_63_87

81. Glycolate oxidase
   2-Demethylmenaquinone 8 + Glycolate => 2-Demethylmenaquinol 8 + Glyoxylate  (cytosol)

82. 3-hydroxyadipyl-CoA dehydrogenase (NAD+), EC 1.1.1.157, 1.1.1.35
   (3S)-3-Hydroxyadipyl-CoA + NAD+ <=> H+ + NADH + 3-Oxoadipyl-CoA  (cytosol)
   Genes: k141_44_15

83. Hydroxypyruvate reductase (NADH), EC 1.1.1.26, 1.1.1.29, 1.1.1.81
   H+ + Hydroxypyruvate + NADH => (R)-Glycerate + NAD+  (cytosol)
   Genes: k141_13_17 or k141_13_22 or k141_2_59 or k141_83_65

84. Hydroxypyruvate reductase (NADPH), EC 1.1.1.79, 1.1.1.81
   H+ + Hydroxypyruvate + NADPH => (R)-Glycerate + NADP+  (cytosol)
   Genes: k141_13_22 or k141_83_65

85. Acetyl-CoA:hexanoate-CoA transferase, EC 2.8.3.8
   Acetyl-CoA + Hexanoate (n-C6:0) => Acetate + Hexanoyl-CoA (n-C6:0CoA)  (cytosol)

86. Myo-Inositol:oxygen oxidoreductase, EC 1.13.99.1
   Myo-Inositol + O2 <=> D-Glucuronate + H2O + H+  (cytosol)

87. B-galactosidase, EC 3.2.1.108, 3.2.1.23
   H2O + Lactose => D-Galactose + D-Glucose  (cytosol)
   Genes: k141_62_28 or k141_63_7 or k141_86_1

88. B-galactosidase, EC 3.2.1.108, 3.2.1.23
   H2O + Lactose => D-Galactose + D-Glucose  (periplasm)
   Genes: k141_16_6

89. Malate decarboxylating oxidoreductase (decarboxylating), EC 1.1.1.83
   D-Malate + NAD+ => CO2 + NADH + Pyruvate  (cytosol)
   Genes: k141_19_11

90. Methylmalonyl-CoA decarboxylase, EC 4.1.1.41, 4.1.1.9
   H+ + (S)-Methylmalonyl-CoA => CO2 + Propanoyl-CoA  (cytosol)
   Genes: k141_0_9

91. 2-methylcitrate synthase, EC 2.3.3.5
   H2O + Oxaloacetate + Propanoyl-CoA => 2-Methylcitrate + CoA + H+  (cytosol)

92. 2-methylcitrate dehydratase, EC 4.2.1.79
   2-Methylcitrate => Cis-2-Methylaconitate + H2O  (cytosol)

93. 2-methylisocitrate dehydratase, EC 4.2.1.99
   Cis-2-Methylaconitate + H2O <=> Methylisocitrate  (cytosol)
   Genes: k141_34_53

94. Phosphate acetyltransferase, EC 2.3.1.222, 2.3.1.8
   Phosphate + Propanoyl-CoA => CoA + Propanoyl phosphate  (cytosol)
   Genes: k141_86_7

95. 2-Oxobutanoate formate lyase, EC 2.3.1.54
   2-Oxobutanoate + CoA => Formate + Propanoyl-CoA  (cytosol)
   Genes: k141_47_13 or (k141_47_13 and k141_47_14)

96. Phosphomannomutase, EC 5.4.2.8
   D-Mannose 1-phosphate <=> D-Mannose 6-phosphate  (cytosol)
   Genes: k141_16_139 or k141_46_19 or k141_73_14

97. Mannose 6-phosphate phosphatase
   H2O + D-Mannose 6-phosphate => D-Mannose + Phosphate  (cytosol)
   Genes: k141_63_132

98. Hexokinase (D-mannose:ATP), EC 2.7.1.1, 2.7.1.7
   ATP + D-Mannose => ADP + H+ + D-Mannose 6-phosphate  (cytosol)
   Genes: k141_16_80 or k141_34_107

99. Propane-1,2-diol:NADP+ 1-oxidoreductase, EC 1.1.1
   H+ + D-Lactaldehyde + NADPH => (R)-Propane-1,2-diol + NADP+  (cytosol)
   Genes: k141_13_1

100. Ribulose-5-Phosphate Phosphatase
   H2O + D-Ribulose 5-phosphate => Phosphate + D-Ribulose  (cytosol)
   Genes: k141_63_132

101. Sucrose hydrolyzing enzyme, EC 2.4.1.10, 2.4.1.4, 2.4.1.9, 3.2.1.10, 3.2.1.20, 3.2.1.26, 3.2.1.48
   H2O + Sucrose => D-Fructose + D-Glucose  (cytosol)
   Genes: k141_12_3 or k141_44_61

102. Trehalose-6-phosphate hydrolase, EC 3.2.1.122, 3.2.1.93
   H2O + Alpha,alpha'-Trehalose 6-phosphate => D-Glucose 6-phosphate + D-Glucose  (cytosol)
   Genes: k141_12_3

103. Uridine hydrolase, EC 3.2.2.3
   H2O + Uridine => D-Ribose + Uracil  (cytosol)
   Genes: k141_62_17

104. Xylose isomerase, EC 5.3.1.5
   D-Xylose <=> D-Xylulose  (cytosol)
   Genes: k141_16_67

105. Xylulokinase, EC 2.7.1.17
   ATP + D-Xylulose => ADP + H+ + D-Xylulose 5-phosphate  (cytosol)
   Genes: k141_13_2 or k141_16_53 or k141_6_26